Arginine and proline metabolism - Stutzerimonas stutzeri RCH2
KEGG pathway psh00330
Organism: Stutzerimonas stutzeri RCH2 (Prokaryotes > Bacteria > other Gammaproteobacteria > Stutzerimonas)
Genes are placed on KEGG's reference pathway by orthology. The organism may not use every step.
Class: Metabolism > Amino acid metabolism

[Proline biosynthesis, glutamate => proline (module M00015, complete in this genome)]
(1) L-Glutamate => L-Glutamyl 5-phosphate. ATP + L-Glutamate <=> ADP + L-Glutamyl 5-phosphate (R00239, EC 2.7.2.11). Catalysed by glutamate 5-kinase: Psest_3384.
(2) L-Glutamyl 5-phosphate => L-Glutamate 5-semialdehyde. L-Glutamate 5-semialdehyde + Orthophosphate + NADP+ <=> L-Glutamyl 5-phosphate + NADPH + H+ (R03313, EC 1.2.1.41). Catalysed by glutamate-5-semialdehyde dehydrogenase: Psest_0508.
(3) L-Glutamate 5-semialdehyde <=> (S)-1-Pyrroline-5-carboxylate. L-Glutamate 5-semialdehyde <=> (S)-1-Pyrroline-5-carboxylate + H2O (R03314). Non-enzymatic.
(4) (S)-1-Pyrroline-5-carboxylate <=> L-Proline. L-Proline + NADP+ <=> (S)-1-Pyrroline-5-carboxylate + NADPH + H+ (R01251, EC 1.5.1.2). Catalysed by pyrroline-5-carboxylate reductase: Psest_0283.

[Proline degradation, proline => glutamate (module M00970, complete in this genome)]
(1) L-Proline => (S)-1-Pyrroline-5-carboxylate. L-Proline + Quinone <=> (S)-1-Pyrroline-5-carboxylate + Hydroquinone (R01253, EC 1.5.5.2). Catalysed by RHH-type transcriptional regulator, proline utilization regulon repressor / proline dehydrogenase / delta 1-pyrroline-5-carboxylate dehydrogenase: Psest_3079.
(2) (S)-1-Pyrroline-5-carboxylate <=> L-Glutamate 5-semialdehyde. L-Glutamate 5-semialdehyde <=> (S)-1-Pyrroline-5-carboxylate + H2O (R03314). Non-enzymatic.
(3) L-Glutamate 5-semialdehyde => L-Glutamate. L-Glutamate 5-semialdehyde + NADP+ + H2O <=> L-Glutamate + NADPH + H+ (R13148, EC 1.2.1.88). Catalysed by RHH-type transcriptional regulator, proline utilization regulon repressor / proline dehydrogenase / delta 1-pyrroline-5-carboxylate dehydrogenase: Psest_3079.

[Polyamine biosynthesis, arginine => agmatine => putrescine => spermidine (module M00133, partly present)]
(1) L-Arginine => Agmatine. L-Arginine <=> Agmatine + CO2 (R00566, EC 4.1.1.19). Catalysed by arginine decarboxylase: Psest_2075; arginine decarboxylase: Psest_3366.
(2) Agmatine => Putrescine. Reaction R01157. No gene is listed for this step.
(3) New starting compound: S-Adenosyl-L-methionine => S-Adenosylmethioninamine. Reaction R00178. No gene is listed for this step.
(4) S-Adenosylmethioninamine + Putrescine => Spermidine. S-Adenosylmethioninamine + Putrescine <=> 5'-Methylthioadenosine + Spermidine (R01920, EC 2.5.1.16). Catalysed by spermidine synthase: Psest_1911.

[Further reactions]
* N2-Succinyl-L-ornithine => N-Succinyl-L-glutamate 5-semialdehyde. N2-Succinyl-L-ornithine + 2-Oxoglutarate <=> N-Succinyl-L-glutamate 5-semialdehyde + L-Glutamate (R04217, EC 2.6.1.81). Catalysed by succinylornithine aminotransferase: Psest_2719.
* N-Succinyl-L-glutamate => L-Glutamate. N-Succinyl-L-glutamate + H2O <=> L-Glutamate + Succinate (R00411, EC 3.5.1.96). Catalysed by succinylglutamate desuccinylase: Psest_2717.
* N4-Acetylaminobutanal => 4-Acetamidobutanoate. N4-Acetylaminobutanal + NAD+ + H2O <=> 4-Acetamidobutanoate + NADH + H+ (R05050, EC 1.2.1.3). Catalysed by aldehyde dehydrogenase (NAD+): Psest_0905.
* gamma-L-Glutamylputrescine => gamma-Glutamyl-gamma-aminobutyraldehyde. gamma-L-Glutamylputrescine + H2O + Oxygen <=> gamma-Glutamyl-gamma-aminobutyraldehyde + Ammonia + Hydrogen peroxide (R07415, EC 1.4.3.-). Catalysed by gamma-glutamylputrescine oxidase: Psest_1966, Psest_3795.
* (S)-1-Pyrroline-5-carboxylate <=> L-Proline. L-Proline + NAD+ <=> (S)-1-Pyrroline-5-carboxylate + NADH + H+ (R01248, EC 1.5.1.2). Catalysed by pyrroline-5-carboxylate reductase: Psest_0283.
* L-Ornithine => Putrescine. L-Ornithine <=> Putrescine + CO2 (R00670, EC 4.1.1.17). Catalysed by ornithine decarboxylase: Psest_3350.
* 4-Guanidinobutanal => 4-Guanidinobutanoate. 4-Guanidinobutanal + NAD+ + H2O <=> 4-Guanidinobutanoate + NADH + H+ (R03177, EC 1.2.1.54). Catalysed by 4-guanidinobutyraldehyde dehydrogenase / NAD-dependent aldehyde dehydrogenase: Psest_4305.
* Agmatine => N-Carbamoylputrescine. Agmatine + H2O <=> N-Carbamoylputrescine + Ammonia (R01416, EC 3.5.3.12). Catalysed by agmatine deiminase: Psest_4291.
* N-Carbamoylputrescine => Putrescine. N-Carbamoylputrescine + H2O <=> Putrescine + CO2 + Ammonia (R01152, EC 3.5.1.53). Catalysed by N-carbamoylputrescine amidase: Psest_4290.
* 4-Aminobutyraldehyde => 4-Aminobutanoate. 4-Aminobutyraldehyde + NADP+ + H2O <=> 4-Aminobutanoate + NADPH + H+ (R01986, EC 1.2.1.3). Catalysed by aldehyde dehydrogenase (NAD+): Psest_0905.
* 4-Aminobutyraldehyde => 4-Aminobutanoate. 4-Aminobutyraldehyde + NAD+ + H2O <=> 4-Aminobutanoate + NADH + H+ (R02549, EC 1.2.1.3, 1.2.1.-). Catalysed by aldehyde dehydrogenase (NAD+): Psest_0905; 4-guanidinobutyraldehyde dehydrogenase / NAD-dependent aldehyde dehydrogenase: Psest_4305.
* Putrescine => 4-Aminobutyraldehyde. Putrescine + Pyruvate <=> 4-Aminobutyraldehyde + L-Alanine (R08714, EC 2.6.1.113). Catalysed by putrescine---pyruvate transaminase: Psest_4285.
* Carboxyspermidine => Spermidine. Carboxyspermidine <=> Spermidine + CO2 (R09081, EC 4.1.1.96). Catalysed by carboxynorspermidine decarboxylase: Psest_1054.
* Creatinine <=> Creatine. Creatinine + H2O <=> Creatine (R01884, EC 3.5.2.10). Catalysed by creatinine amidohydrolase: Psest_2360.
* Creatinine => N-Methylhydantoin. Creatinine + H2O <=> N-Methylhydantoin + Ammonia (R02922, EC 3.5.4.21). Catalysed by cytosine/creatinine deaminase: Psest_0773.
* L-Glutamate 5-semialdehyde => L-Glutamate. L-Glutamate 5-semialdehyde + NAD+ + H2O <=> L-Glutamate + NADH + H+ (R00245, EC 1.2.1.88). Catalysed by RHH-type transcriptional regulator, proline utilization regulon repressor / proline dehydrogenase / delta 1-pyrroline-5-carboxylate dehydrogenase: Psest_3079.
* (S)-1-Pyrroline-5-carboxylate => L-Glutamate. (S)-1-Pyrroline-5-carboxylate + NAD+ + 2 H2O <=> L-Glutamate + NADH + H+ (R00707, EC 1.2.1.88). Catalysed by RHH-type transcriptional regulator, proline utilization regulon repressor / proline dehydrogenase / delta 1-pyrroline-5-carboxylate dehydrogenase: Psest_3079.
* L-1-Pyrroline-3-hydroxy-5-carboxylate => Hydroxyproline. Hydroxyproline + NAD+ <=> L-1-Pyrroline-3-hydroxy-5-carboxylate + NADH + H+ (R03291, EC 1.5.1.2). Catalysed by pyrroline-5-carboxylate reductase: Psest_0283.
* L-1-Pyrroline-3-hydroxy-5-carboxylate => Hydroxyproline. Hydroxyproline + NADP+ <=> L-1-Pyrroline-3-hydroxy-5-carboxylate + NADPH + H+ (R03293, EC 1.5.1.2). Catalysed by pyrroline-5-carboxylate reductase: Psest_0283.
* L-4-Hydroxyglutamate semialdehyde => L-erythro-4-Hydroxyglutamate. L-erythro-4-Hydroxyglutamate + NADH + H+ <=> L-4-Hydroxyglutamate semialdehyde + NAD+ + H2O (R05051, EC 1.2.1.88). Catalysed by RHH-type transcriptional regulator, proline utilization regulon repressor / proline dehydrogenase / delta 1-pyrroline-5-carboxylate dehydrogenase: Psest_3079.
* L-erythro-4-Hydroxyglutamate => (4R)-4-Hydroxy-2-oxoglutarate. L-erythro-4-Hydroxyglutamate + 2-Oxoglutarate <=> (4R)-4-Hydroxy-2-oxoglutarate + L-Glutamate (R05052, EC 2.6.1.1). Catalysed by aspartate aminotransferase: Psest_0779.
* L-1-Pyrroline-3-hydroxy-5-carboxylate => L-erythro-4-Hydroxyglutamate. L-1-Pyrroline-3-hydroxy-5-carboxylate + NAD+ + 2 H2O <=> L-erythro-4-Hydroxyglutamate + NADH + H+ (R04444, EC 1.2.1.88). Catalysed by RHH-type transcriptional regulator, proline utilization regulon repressor / proline dehydrogenase / delta 1-pyrroline-5-carboxylate dehydrogenase: Psest_3079.
* L-1-Pyrroline-3-hydroxy-5-carboxylate => L-erythro-4-Hydroxyglutamate. L-1-Pyrroline-3-hydroxy-5-carboxylate + NADP+ + 2 H2O <=> L-erythro-4-Hydroxyglutamate + NADPH + H+ (R04445, EC 1.2.1.88). Catalysed by RHH-type transcriptional regulator, proline utilization regulon repressor / proline dehydrogenase / delta 1-pyrroline-5-carboxylate dehydrogenase: Psest_3079.
* Peptide => L-Proline. Peptide + H2O <=> L-Proline + Peptide (R00135, EC 3.4.11.5). Catalysed by proline iminopeptidase: Psest_3951.
* Carboxynorspermidine => Norspermidine. Carboxynorspermidine <=> Norspermidine + CO2 (R09082, EC 4.1.1.96). Catalysed by carboxynorspermidine decarboxylase: Psest_1054.

[Modules complete in this genome]
* Proline biosynthesis, glutamate => proline (M00015)
* Proline degradation, proline => glutamate (M00970)
